AGORA2 Streptococcus agalactiae SS1014: O-glycan degradation
Organism: Streptococcus agalactiae SS1014
4 reactions and 1 gene.

1. GD1b synthase (GD1BS)
   CMP-N-acetyl-beta-neuraminate(2-) + ganglioside GM1 ⇌ CMP + GD1b + H+  (cytosol)
   Genes: GBS1014_RS06930

2. GD2 synthase (GD2S)
   N-Acetyl-D-galactosaminyl-1,4-beta-N-acetylneuraminyl-2,3-alpha-D- galactosyl-1,4-beta-D-glucosylceramide + CMP-N-acetyl-beta-neuraminate(2-) ⇌ CMP + GD2 + H+  (cytosol)
   Genes: GBS1014_RS06930

3. GQ1 synthase (GQ1S)
   CMP-N-acetyl-beta-neuraminate(2-) + GT1a ⇌ CMP + GQ1 + H+  (cytosol)
   Genes: GBS1014_RS06930

4. GT1b synthase (GT1BS)
   CMP-N-acetyl-beta-neuraminate(2-) + N-acetylneuraminosyl-D-galactosyl-N-acetyl-D-galactosaminyl-(N-acetylneuraminosyl)-D-galactosyl-D-glucosylceramide dianion ⇌ CMP + GT1b + H+  (cytosol)
   Genes: GBS1014_RS06930